Fatty acid synthesis in Enterococcus faecium TX1330
Subsystem of AGORA 1.03 Enterococcus faecium TX1330, a genome-scale metabolic model of Enterococcus faecium TX1330. It holds 106 reactions and 7 genes.

1. 2-methylpropionyl-ACPmalonyl-[acyl-carrier-protein] C-acyltransferase (decarboxylating)
   2-methylpropionyl-ACP,isobutyryl-ACP + H+ + Malonyl-[acyl-carrier protein] => 4-methyl-3-oxo-pentanoyl-ACP + acyl carrier protein + CO2  (cytosol)
   Genes: 525279.3.peg.2459 and 525279.3.peg.2463

2. 4-methyl-3-oxo-pentanoyl-ACPNADP+ oxidoreductase
   4-methyl-3-oxo-pentanoyl-ACP + H+ + NADPH <=> 4-methyl-3-hydroxy-pentanoyl-ACP + NADP+  (cytosol)
   Genes: 525279.3.peg.1624 or 525279.3.peg.2462

3. 4-methyl-3-hydroxy-pentanoyl-ACP hydro-lyase
   4-methyl-3-hydroxy-pentanoyl-ACP => 4-methyl-trans-pent-2-enoyl-ACP + H2O  (cytosol)
   Genes: 525279.3.peg.2465 or 525279.3.peg.79

4. 4-methyl-trans-pent-2-enoyl-ACPNAD+ oxidoreductase (A-specific)
   4-methyl-trans-pent-2-enoyl-ACP + H+ + NADH => 4-methyl-pentanoyl-ACP + NAD+  (cytosol)
   Genes: 525279.3.peg.78

5. 4-methyl-pentanoyl-ACPmalonyl-[acyl-carrier-protein] C-acyltransferase (decarboxylating)
   4-methyl-pentanoyl-ACP + H+ + Malonyl-[acyl-carrier protein] => 6-methyl-3-oxo-heptanoyl-ACP + acyl carrier protein + CO2  (cytosol)
   Genes: 525279.3.peg.2459 and 525279.3.peg.2463

6. 6-methyl-3-oxo-heptanoyl-ACPNADP+ oxidoreductase
   6-methyl-3-oxo-heptanoyl-ACP + H+ + NADPH <=> 6-methyl-3-hydroxy-heptanoyl-ACP + NADP+  (cytosol)
   Genes: 525279.3.peg.1624 or 525279.3.peg.2462

7. 6-methyl-3-hydroxy-heptanoyl-ACP hydro-lyase
   6-methyl-3-hydroxy-heptanoyl-ACP => 6-methyl-trans-hept-2-enoyl-ACP + H2O  (cytosol)
   Genes: 525279.3.peg.2465 or 525279.3.peg.79

8. 6-methyl-trans-hept-2-enoyl-ACPNAD+ oxidoreductase (A-specific)
   6-methyl-trans-hept-2-enoyl-ACP + H+ + NADH => 6-methyl-heptanoyl-ACP + NAD+  (cytosol)
   Genes: 525279.3.peg.78

9. 6-methyl-heptanoyl-ACPmalonyl-[acyl-carrier-protein] C-acyltransferase (decarboxylating)
   6-methyl-heptanoyl-ACP + H+ + Malonyl-[acyl-carrier protein] => 8-methyl-3-oxo-nonanoyl-ACP + acyl carrier protein + CO2  (cytosol)
   Genes: 525279.3.peg.2459 and 525279.3.peg.2463

10. 8-methyl-3-oxo-nonanoyl-ACPNADP+ oxidoreductase
   8-methyl-3-oxo-nonanoyl-ACP + H+ + NADPH <=> 8-methyl-3-hydroxy-nonanoyl-ACP + NADP+  (cytosol)
   Genes: 525279.3.peg.1624 or 525279.3.peg.2462

11. 8-methyl-3-hydroxy-nonanoyl-ACP hydro-lyase
   8-methyl-3-hydroxy-nonanoyl-ACP => 8-methyl-trans-non-2-enoyl-ACP + H2O  (cytosol)
   Genes: 525279.3.peg.2465 or 525279.3.peg.79

12. 8-methyl-trans-non-2-enoyl-ACPNAD+ oxidoreductase (A-specific)
   8-methyl-trans-non-2-enoyl-ACP + H+ + NADH => 8-methyl-nonanoyl-ACP + NAD+  (cytosol)
   Genes: 525279.3.peg.78

13. 8-methyl-nonanoyl-ACPmalonyl-[acyl-carrier-protein] C-acyltransferase (decarboxylating)
   8-methyl-nonanoyl-ACP + H+ + Malonyl-[acyl-carrier protein] => 10-methyl-3-oxo-undecanoyl-ACP + acyl carrier protein + CO2  (cytosol)
   Genes: 525279.3.peg.2459 and 525279.3.peg.2463

14. 10-methyl-3-oxo-undecanoyl-ACPNADP+ oxidoreductase
   10-methyl-3-oxo-undecanoyl-ACP + H+ + NADPH <=> 10-methyl-3-hydroxy-undecanoyl-ACP + NADP+  (cytosol)
   Genes: 525279.3.peg.1624 or 525279.3.peg.2462

15. 10-methyl-3-hydroxy-undecanoyl-ACP hydro-lyase
   10-methyl-3-hydroxy-undecanoyl-ACP => 10-methyl-trans-undec-2-enoyl-ACP + H2O  (cytosol)
   Genes: 525279.3.peg.2465 or 525279.3.peg.79

16. 10-methyl-trans-undec-2-enoyl-ACPNAD+ oxidoreductase (A-specific)
   10-methyl-trans-undec-2-enoyl-ACP + H+ + NADH => 10-methyl-undecanoyl-ACP + NAD+  (cytosol)
   Genes: 525279.3.peg.78

17. 10-methyl-undecanoyl-ACPmalonyl-[acyl-carrier-protein] C-acyltransferase (decarboxylating)
   10-methyl-undecanoyl-ACP + H+ + Malonyl-[acyl-carrier protein] => 12-methyl-3-oxo-tridecanoyl-ACP + acyl carrier protein + CO2  (cytosol)
   Genes: 525279.3.peg.2459 and 525279.3.peg.2463

18. 12-methyl-3-oxo-tridecanoyl-ACPNADP+ oxidoreductase
   12-methyl-3-oxo-tridecanoyl-ACP + H+ + NADPH <=> 12-methyl-3-hydroxy-tridecanoyl-ACP + NADP+  (cytosol)
   Genes: 525279.3.peg.1624 or 525279.3.peg.2462

19. 12-methyl-3-hydroxy-tridecanoyl-ACP hydro-lyase
   12-methyl-3-hydroxy-tridecanoyl-ACP => 12-methyl-trans-tridec-2-enoyl-ACP + H2O  (cytosol)
   Genes: 525279.3.peg.2465 or 525279.3.peg.79

20. 12-methyl-trans-tridec-2-enoyl-ACPNAD+ oxidoreductase (A-specific)
   12-methyl-trans-tridec-2-enoyl-ACP + H+ + NADH => 12-methyl-tridecanoyl-ACP + NAD+  (cytosol)
   Genes: 525279.3.peg.78

21. 12-methyl-tridecanoyl-ACPmalonyl-[acyl-carrier-protein] C-acyltransferase (decarboxylating)
   12-methyl-tridecanoyl-ACP + H+ + Malonyl-[acyl-carrier protein] => 14-methyl-3-oxo-pentadecanoyl-ACP + acyl carrier protein + CO2  (cytosol)
   Genes: 525279.3.peg.2459 and 525279.3.peg.2463

22. 14-methyl-3-oxo-pentadecanoyl-ACPNADP+ oxidoreductase
   14-methyl-3-oxo-pentadecanoyl-ACP + H+ + NADPH <=> 14-methyl-3-hydroxy-pentadecanoyl-ACP + NADP+  (cytosol)
   Genes: 525279.3.peg.1624 or 525279.3.peg.2462

23. 14-methyl-3-hydroxy-pentadecanoyl-ACP hydro-lyase
   14-methyl-3-hydroxy-pentadecanoyl-ACP => 14-methyl-trans-pentadec-2-enoyl-ACP + H2O  (cytosol)
   Genes: 525279.3.peg.2465 or 525279.3.peg.79

24. 14-methyl-trans-pentadec-2-enoyl-ACPNAD+ oxidoreductase (A-specific)
   14-methyl-trans-pentadec-2-enoyl-ACP + H+ + NADH => 14-methyl-pentadecanoyl-ACP + NAD+  (cytosol)
   Genes: 525279.3.peg.78

25. acyl-[acyl-carrier-protein] synthetase  (n-C12:0), EC 6.2.1.
   acyl carrier protein + ATP + laurate => AMP + Dodecanoyl-ACP (n-C12:0ACP) + Diphosphate  (cytosol)

26. 3-oxoacyl-[acyl-carrier-protein] synthase (n-C14:0), EC 2.3.1.86
   Dodecanoyl-ACP (n-C12:0ACP) + H+ + Malonyl-[acyl-carrier protein] => 3-Oxotetradecanoyl-[acyl-carrier protein] + acyl carrier protein + CO2  (cytosol)
   Genes: 525279.3.peg.2459 and 525279.3.peg.2463

27. 3-oxoacyl-[acyl-carrier-protein] reductase (n-C14:0), EC 1.1.1.100, 2.3.1.-, 2.3.1.85
   3-Oxotetradecanoyl-[acyl-carrier protein] + H+ + NADPH <=> (R)-3-Hydroxytetradecanoyl-[acyl-carrier protein] + NADP+  (cytosol)
   Genes: 525279.3.peg.1624 or 525279.3.peg.2462

28. 3-hydroxyacyl-[acyl-carrier-protein] dehydratase (n-C14:0), EC 2.3.1.-, 2.3.1.85, 2.3.1.86
   (R)-3-Hydroxytetradecanoyl-[acyl-carrier protein] => H2O + trans-Tetradec-2-enoyl-[acyl-carrier protein]  (cytosol)
   Genes: 525279.3.peg.2465 or 525279.3.peg.79

29. enoyl-[acyl-carrier-protein] reductase (NADH) (n-C14:0), EC 2.3.1.-
   H+ + NADH + trans-Tetradec-2-enoyl-[acyl-carrier protein] => Myristoyl-ACP (n-C14:0ACP) + NAD+  (cytosol)
   Genes: 525279.3.peg.78

30. 3-oxoacyl-[acyl-carrier-protein] synthase (n-C16:0), EC 2.3.1.86
   H+ + Malonyl-[acyl-carrier protein] + Myristoyl-ACP (n-C14:0ACP) => 3-Oxohexadecanoyl-[acyl-carrier protein] + acyl carrier protein + CO2  (cytosol)
   Genes: 525279.3.peg.2459 and 525279.3.peg.2463

31. 3-oxoacyl-[acyl-carrier-protein] reductase (n-C16:0), EC 1.1.1.100, 2.3.1.-, 2.3.1.85
   3-Oxohexadecanoyl-[acyl-carrier protein] + H+ + NADPH <=> R-3-hydroxypalmitoyl-[acyl-carrier protein] + NADP+  (cytosol)
   Genes: 525279.3.peg.1624 or 525279.3.peg.2462

32. 3-hydroxyacyl-[acyl-carrier-protein] dehydratase (n-C16:0), EC 2.3.1.-, 2.3.1.85, 2.3.1.86
   R-3-hydroxypalmitoyl-[acyl-carrier protein] => H2O + trans-Hexadec-2-enoyl-[acyl-carrier protein]  (cytosol)
   Genes: 525279.3.peg.2465 or 525279.3.peg.79

33. enoyl-[acyl-carrier-protein] reductase (NADH) (n-C16:0), EC 1.3.1.9
   H+ + NADH + trans-Hexadec-2-enoyl-[acyl-carrier protein] => NAD+ + Palmitoyl-ACP (n-C16:0ACP)  (cytosol)
   Genes: 525279.3.peg.78

34. 3-oxoacyl-[acyl-carrier-protein] synthase (n-C18:0), EC 2.3.1.41
   H+ + Malonyl-[acyl-carrier protein] + Palmitoyl-ACP (n-C16:0ACP) => 3-Oxooctadecanoyl-[acyl-carrier protein] + acyl carrier protein + CO2  (cytosol)
   Genes: 525279.3.peg.2459 and 525279.3.peg.2463

35. 3-oxoacyl-[acyl-carrier-protein] reductase (n-C18:0), EC 1.1.1.100
   3-Oxooctadecanoyl-[acyl-carrier protein] + H+ + NADPH <=> (R)-3-Hydroxyoctadecanoyl-[acyl-carrier protein] + NADP+  (cytosol)
   Genes: 525279.3.peg.1624 or 525279.3.peg.2462

36. 3-hydroxyacyl-[acyl-carrier-protein] dehydratase (n-C18:0), EC 2.3.1.-, 4.2.1.-, 4.2.1.61
   (R)-3-Hydroxyoctadecanoyl-[acyl-carrier protein] => H2O + trans-octadec-2-enoyl-[acyl-carrier protein]  (cytosol)
   Genes: 525279.3.peg.2465 or 525279.3.peg.79

37. enoyl-[acyl-carrier-protein] reductase (NADH) (n-C18:0), EC 1.3.1.9
   H+ + NADH + trans-octadec-2-enoyl-[acyl-carrier protein] => NAD+ + Octadecanoyl-ACP (n-C18:0ACP)  (cytosol)
   Genes: 525279.3.peg.78

38. 3-hydroxy-palmetoyl-ACP synthesis
   2 H+ + Malonyl-[acyl-carrier protein] + Myristoyl-ACP (n-C14:0ACP) + NADPH => R-3-hydroxypalmitoyl-[acyl-carrier protein] + acyl carrier protein + CO2 + NADP+  (cytosol)

39. 3-methylbutanoyl-ACPmalonyl-[acyl-carrier-protein] C-acyltransferase (decarboxylating)
   3-methylbutanoyl-ACP,isovaleryl-ACP + H+ + Malonyl-[acyl-carrier protein] => 5-methyl-3-oxo-hexanoyl-ACP + acyl carrier protein + CO2  (cytosol)
   Genes: 525279.3.peg.2459 and 525279.3.peg.2463

40. 5-methyl-3-oxo-hexanoyl-ACPNADP+ oxidoreductase
   5-methyl-3-oxo-hexanoyl-ACP + H+ + NADPH <=> 5-methyl-3-hydroxy-hexanoyl-ACP + NADP+  (cytosol)
   Genes: 525279.3.peg.1624 or 525279.3.peg.2462

41. 5-methyl-3-hydroxy-hexanoyl-ACP hydro-lyase
   5-methyl-3-hydroxy-hexanoyl-ACP => 5-methyl-trans-hex-2-enoyl-ACP + H2O  (cytosol)
   Genes: 525279.3.peg.2465 or 525279.3.peg.79

42. 5-methyl-trans-hex-2-enoyl-ACPNAD+ oxidoreductase (A-specific)
   5-methyl-trans-hex-2-enoyl-ACP + H+ + NADH => 5-methyl-hexanoyl-ACP + NAD+  (cytosol)
   Genes: 525279.3.peg.78

43. 5-methyl-hexanoyl-ACPmalonyl-[acyl-carrier-protein] C-acyltransferase (decarboxylating)
   5-methyl-hexanoyl-ACP + H+ + Malonyl-[acyl-carrier protein] => 7-methyl-3-oxo-octanoyl-ACP + acyl carrier protein + CO2  (cytosol)
   Genes: 525279.3.peg.2459 and 525279.3.peg.2463

44. 7-methyl-3-oxo-octanoyl-ACPNADP+ oxidoreductase
   7-methyl-3-oxo-octanoyl-ACP + H+ + NADPH <=> 7-methyl-3-hydroxy-octanoyl-ACP + NADP+  (cytosol)
   Genes: 525279.3.peg.1624 or 525279.3.peg.2462

45. 7-methyl-3-hydroxy-octanoyl-ACP hydro-lyase
   7-methyl-3-hydroxy-octanoyl-ACP => 7-methyl-trans-oct-2-enoyl-ACP + H2O  (cytosol)
   Genes: 525279.3.peg.2465 or 525279.3.peg.79

46. 7-methyl-trans-oct-2-enoyl-ACPNAD+ oxidoreductase (A-specific)
   7-methyl-trans-oct-2-enoyl-ACP + H+ + NADH => 7-methyl-octanoyl-ACP + NAD+  (cytosol)
   Genes: 525279.3.peg.78

47. 7-methyl-octanoyl-ACPmalonyl-[acyl-carrier-protein] C-acyltransferase (decarboxylating)
   7-methyl-octanoyl-ACP + H+ + Malonyl-[acyl-carrier protein] => 9-methyl-3-oxo-decanoyl-ACP + acyl carrier protein + CO2  (cytosol)
   Genes: 525279.3.peg.2459 and 525279.3.peg.2463

48. 9-methyl-3-oxo-decanoyl-ACPNADP+ oxidoreductase
   9-methyl-3-oxo-decanoyl-ACP + H+ + NADPH <=> 9-methyl-3-hydroxy-decanoyl-ACP + NADP+  (cytosol)
   Genes: 525279.3.peg.1624 or 525279.3.peg.2462

49. 9-methyl-3-hydroxy-decanoyl-ACP hydro-lyase
   9-methyl-3-hydroxy-decanoyl-ACP => 9-methyl-trans-dec-2-enoyl-ACP + H2O  (cytosol)
   Genes: 525279.3.peg.2465 or 525279.3.peg.79

50. 9-methyl-trans-dec-2-enoyl-ACPNAD+ oxidoreductase (A-specific)
   9-methyl-trans-dec-2-enoyl-ACP + H+ + NADH => 9-methyl-decanoyl-ACP + NAD+  (cytosol)
   Genes: 525279.3.peg.78

51. 9-methyl-decanoyl-ACPmalonyl-[acyl-carrier-protein] C-acyltransferase (decarboxylating)
   9-methyl-decanoyl-ACP + H+ + Malonyl-[acyl-carrier protein] => 11-methyl-3-oxo-dodecanoyl-ACP + acyl carrier protein + CO2  (cytosol)
   Genes: 525279.3.peg.2459 and 525279.3.peg.2463

52. 11-methyl-3-oxo-dodecanoyl-ACPNADP+ oxidoreductase
   11-methyl-3-oxo-dodecanoyl-ACP + H+ + NADPH <=> 11-methyl-3-hydroxy-dodecanoyl-ACP + NADP+  (cytosol)
   Genes: 525279.3.peg.1624 or 525279.3.peg.2462

53. 11-methyl-3-hydroxy-dodecanoyl-ACP hydro-lyase
   11-methyl-3-hydroxy-dodecanoyl-ACP => 11-methyl-trans-dodec-2-enoyl-ACP + H2O  (cytosol)
   Genes: 525279.3.peg.2465 or 525279.3.peg.79

54. 11-methyl-trans-dodec-2-enoyl-ACPNAD+ oxidoreductase (A-specific)
   11-methyl-trans-dodec-2-enoyl-ACP + H+ + NADH => 11-methyl-dodecanoyl-ACP + NAD+  (cytosol)
   Genes: 525279.3.peg.78

55. 11-methyl-dodecanoyl-ACPmalonyl-[acyl-carrier-protein] C-acyltransferase (decarboxylating)
   11-methyl-dodecanoyl-ACP + H+ + Malonyl-[acyl-carrier protein] => 13-methyl-3-oxo-tetra-decanoyl-ACP + acyl carrier protein + CO2  (cytosol)
   Genes: 525279.3.peg.2459 and 525279.3.peg.2463

56. 13-methyl-3-oxo-tetra-decanoyl-ACPNADP+ oxidoreductase
   13-methyl-3-oxo-tetra-decanoyl-ACP + H+ + NADPH <=> 13-methyl-3-hydroxy-tetra-decanoyl-ACP + NADP+  (cytosol)
   Genes: 525279.3.peg.1624 or 525279.3.peg.2462

57. 13-methyl-3-hydroxy-tetra-decanoyl-ACP hydro-lyase
   13-methyl-3-hydroxy-tetra-decanoyl-ACP => 13-methyl-trans-tetra-dec-2-enoyl-ACP + H2O  (cytosol)
   Genes: 525279.3.peg.2465 or 525279.3.peg.79

58. 13-methyl-trans-tetra-dec-2-enoyl-ACPNAD+ oxidoreductase (A-specific)
   13-methyl-trans-tetra-dec-2-enoyl-ACP + H+ + NADH => 13-methyl-tetra-decanoyl-ACP + NAD+  (cytosol)
   Genes: 525279.3.peg.78

59. 13-methyl-tetra-decanoyl-ACPmalonyl-[acyl-carrier-protein] C-acyltransferase (decarboxylating)
   13-methyl-tetra-decanoyl-ACP + H+ + Malonyl-[acyl-carrier protein] => 15-methyl-3-oxo-hexa-decanoyl-ACP + acyl carrier protein + CO2  (cytosol)
   Genes: 525279.3.peg.2459 and 525279.3.peg.2463

60. 15-methyl-3-oxo-hexa-decanoyl-ACPNADP+ oxidoreductase
   15-methyl-3-oxo-hexa-decanoyl-ACP + H+ + NADPH <=> 15-methyl-3-hydroxy-hexa-decanoyl-ACP + NADP+  (cytosol)
   Genes: 525279.3.peg.1624 or 525279.3.peg.2462

61. 15-methyl-3-hydroxy-hexa-decanoyl-ACP hydro-lyase
   15-methyl-3-hydroxy-hexa-decanoyl-ACP => 15-methyl-trans-hexa-dec-2-enoyl-ACP + H2O  (cytosol)
   Genes: 525279.3.peg.2465 or 525279.3.peg.79

62. 15-methyl-trans-hexa-dec-2-enoyl-ACPNAD+ oxidoreductase (A-specific)
   15-methyl-trans-hexa-dec-2-enoyl-ACP + H+ + NADH => 15-methyl-hexa-decanoyl-ACP + NAD+  (cytosol)
   Genes: 525279.3.peg.78

63. 4-methyl-3-oxo-hexanoyl-ACPmalonyl-[acyl-carrier-protein] C-acyltransferase (decarboxylating)
   2-methylbutanoyl-ACP,2-methylbutyryl-ACP + H+ + Malonyl-[acyl-carrier protein] => 4-methyl-3-oxo-hexanoyl-ACP + acyl carrier protein + CO2  (cytosol)
   Genes: 525279.3.peg.2459 and 525279.3.peg.2463

64. 4-methyl-3-oxo-hexanoyl-ACPNADP+ oxidoreductase
   4-methyl-3-oxo-hexanoyl-ACP + H+ + NADPH <=> 4-methyl-3-hydroxy-hexanoyl-ACP + NADP+  (cytosol)
   Genes: 525279.3.peg.1624 or 525279.3.peg.2462

65. 4-methyl-3-hydroxy-hexanoyl-ACP hydro-lyase
   4-methyl-3-hydroxy-hexanoyl-ACP => 4-methyl-trans-hex-2-enoyl-ACP + H2O  (cytosol)
   Genes: 525279.3.peg.2465 or 525279.3.peg.79

66. 4-methyl-trans-hex-2-enoyl-ACPNAD+ oxidoreductase (A-specific)
   4-methyl-trans-hex-2-enoyl-ACP + H+ + NADH => 4-methyl-hexanoyl-ACP + NAD+  (cytosol)
   Genes: 525279.3.peg.78

67. 4-methyl-hexanoyl-ACPmalonyl-[acyl-carrier-protein] C-acyltransferase (decarboxylating)
   4-methyl-hexanoyl-ACP + H+ + Malonyl-[acyl-carrier protein] => 6-methyl-3-oxo-octanoyl-ACP + acyl carrier protein + CO2  (cytosol)
   Genes: 525279.3.peg.2459 and 525279.3.peg.2463

68. 6-methyl-3-oxo-octanoyl-ACPNADP+ oxidoreductase
   6-methyl-3-oxo-octanoyl-ACP + H+ + NADPH <=> 6-methyl-3-hydroxy-octanoyl-ACP + NADP+  (cytosol)
   Genes: 525279.3.peg.1624 or 525279.3.peg.2462

69. 6-methyl-3-hydroxy-octanoyl-ACP hydro-lyase
   6-methyl-3-hydroxy-octanoyl-ACP => 6-methyl-trans-oct-2-enoyl-ACP + H2O  (cytosol)
   Genes: 525279.3.peg.2465 or 525279.3.peg.79

70. 6-methyl-trans-oct-2-enoyl-ACPNAD+ oxidoreductase (A-specific)
   6-methyl-trans-oct-2-enoyl-ACP + H+ + NADH => 6-methyl-octanoyl-ACP + NAD+  (cytosol)
   Genes: 525279.3.peg.78

71. 6-methyl-octanoyl-ACPmalonyl-[acyl-carrier-protein] C-acyltransferase (decarboxylating)
   6-methyl-octanoyl-ACP + H+ + Malonyl-[acyl-carrier protein] => 8-methyl-3-oxo-decanoyl-ACP + acyl carrier protein + CO2  (cytosol)
   Genes: 525279.3.peg.2459 and 525279.3.peg.2463

72. 8-methyl-3-oxo-decanoyl-ACPNADP+ oxidoreductase
   8-methyl-3-oxo-decanoyl-ACP + H+ + NADPH <=> 8-methyl-3-hydroxy-decanoyl-ACP + NADP+  (cytosol)
   Genes: 525279.3.peg.1624 or 525279.3.peg.2462

73. 8-methyl-3-hydroxy-decanoyl-ACP hydro-lyase
   8-methyl-3-hydroxy-decanoyl-ACP => 8-methyl-trans-dec-2-enoyl-ACP + H2O  (cytosol)
   Genes: 525279.3.peg.2465 or 525279.3.peg.79

74. 8-methyl-trans-dec-2-enoyl-ACPNAD+ oxidoreductase (A-specific)
   8-methyl-trans-dec-2-enoyl-ACP + H+ + NADH => 8-methyl-decanoyl-ACP + NAD+  (cytosol)
   Genes: 525279.3.peg.78

75. 8-methyl-decanoyl-ACPmalonyl-[acyl-carrier-protein] C-acyltransferase (decarboxylating)
   8-methyl-decanoyl-ACP + H+ + Malonyl-[acyl-carrier protein] => 10-methyl-3-oxo-dodecanoyl-ACP + acyl carrier protein + CO2  (cytosol)
   Genes: 525279.3.peg.2459 and 525279.3.peg.2463

76. 10-methyl-3-oxo-dodecanoyl-ACPNADP+ oxidoreductase
   10-methyl-3-oxo-dodecanoyl-ACP + H+ + NADPH <=> 10-methyl-3-hydroxy-dodecanoyl-ACP + NADP+  (cytosol)
   Genes: 525279.3.peg.1624 or 525279.3.peg.2462

77. 10-methyl-3-hydroxy-dodecanoyl-ACP hydro-lyase
   10-methyl-3-hydroxy-dodecanoyl-ACP => 10-methyl-trans-dodec-2-enoyl-ACP + H2O  (cytosol)
   Genes: 525279.3.peg.2465 or 525279.3.peg.79

78. 10-methyl-trans-dodec-2-enoyl-ACPNAD+ oxidoreductase (A-specific)
   10-methyl-trans-dodec-2-enoyl-ACP + H+ + NADH => 10-methyl-dodecanoyl-ACP + NAD+  (cytosol)
   Genes: 525279.3.peg.78

79. 10-methyl-dodecanoyl-ACPmalonyl-[acyl-carrier-protein] C-acyltransferase (decarboxylating)
   10-methyl-dodecanoyl-ACP + H+ + Malonyl-[acyl-carrier protein] => 12-methyl-3-oxo-tetra-decanoyl-ACP + acyl carrier protein + CO2  (cytosol)
   Genes: 525279.3.peg.2459 and 525279.3.peg.2463

80. 12-methyl-3-oxo-tetra-decanoyl-ACPNADP+ oxidoreductase
   12-methyl-3-oxo-tetra-decanoyl-ACP + H+ + NADPH <=> 12-methyl-3-hydroxy-tetra-decanoyl-ACP + NADP+  (cytosol)
   Genes: 525279.3.peg.1624 or 525279.3.peg.2462

81. 12-methyl-3-hydroxy-tetra-decanoyl-ACP hydro-lyase
   12-methyl-3-hydroxy-tetra-decanoyl-ACP => 12-methyl-trans-tetra-dec-2-enoyl-ACP + H2O  (cytosol)
   Genes: 525279.3.peg.2465 or 525279.3.peg.79

82. 12-methyl-trans-tetra-dec-2-enoyl-ACPNAD+ oxidoreductase (A-specific)
   12-methyl-trans-tetra-dec-2-enoyl-ACP + H+ + NADH => 12-methyl-tetra-decanoyl-ACP + NAD+  (cytosol)
   Genes: 525279.3.peg.78

83. 12-methyl-tetra-decanoyl-ACPmalonyl-[acyl-carrier-protein] C-acyltransferase (decarboxylating)
   12-methyl-tetra-decanoyl-ACP + H+ + Malonyl-[acyl-carrier protein] => 14-methyl-3-oxo-hexa-decanoyl-ACP + acyl carrier protein + CO2  (cytosol)
   Genes: 525279.3.peg.2459 and 525279.3.peg.2463

84. 14-methyl-3-oxo-hexa-decanoyl-ACPNADP+ oxidoreductase
   14-methyl-3-oxo-hexa-decanoyl-ACP + H+ + NADPH <=> 14-methyl-3-hydroxy-hexa-decanoyl-ACP + NADP+  (cytosol)
   Genes: 525279.3.peg.1624 or 525279.3.peg.2462

85. 14-methyl-3-hydroxy-hexa-decanoyl-ACP hydro-lyase
   14-methyl-3-hydroxy-hexa-decanoyl-ACP => 14-methyl-trans-hexa-dec-2-enoyl-ACP + H2O  (cytosol)
   Genes: 525279.3.peg.2465 or 525279.3.peg.79

86. 14-methyl-trans-hexa-dec-2-enoyl-ACPNAD+ oxidoreductase (A-specific)
   14-methyl-trans-hexa-dec-2-enoyl-ACP + H+ + NADH => 14-methyl-hexa-decanoyl-ACP + NAD+  (cytosol)
   Genes: 525279.3.peg.78

87. beta-ketoacyl-ACP synthase, EC 2.3.1.-, 2.3.1.179, 2.3.1.180
   Acetyl-ACP + H+ + Malonyl-[acyl-carrier protein] => acyl carrier protein + Acetoacetyl-ACP + CO2  (cytosol)
   Genes: 525279.3.peg.2459 and 525279.3.peg.2463

88. 3-oxoacyl-[acyl-carrier-protein] reductase (n-C4:0), EC 1.1.1.100
   Acetoacetyl-ACP + H+ + NADPH <=> (3R)-3-Hydroxyacyl-[acyl-carrier protein] + NADP+  (cytosol)
   Genes: 525279.3.peg.1624 or 525279.3.peg.2462

89. 3-hydroxyacyl-[acyl-carrier-protein] dehydratase (n-C4:0), EC 4.2.1.58
   (3R)-3-Hydroxyacyl-[acyl-carrier protein] => But-2-enoyl-[acyl-carrier protein] + H2O  (cytosol)
   Genes: 525279.3.peg.2465 or 525279.3.peg.79

90. enoyl-[acyl-carrier-protein] reductase (NADH) (n-C4:0), EC 2.3.1.-
   But-2-enoyl-[acyl-carrier protein] + H+ + NADH => Butyryl-ACP (n-C4:0ACP) + NAD+  (cytosol)
   Genes: 525279.3.peg.78

91. 3-oxoacyl-[acyl-carrier-protein] synthase (n-C6:0), EC 2.3.1.86
   Butyryl-ACP (n-C4:0ACP) + H+ + Malonyl-[acyl-carrier protein] => 3-Oxohexanoyl-[acyl-carrier protein] + acyl carrier protein + CO2  (cytosol)
   Genes: 525279.3.peg.2459 and 525279.3.peg.2463

92. 3-oxoacyl-[acyl-carrier-protein] reductase (n-C6:0), EC 1.1.1.100, 2.3.1.-, 2.3.1.85
   3-Oxohexanoyl-[acyl-carrier protein] + H+ + NADPH <=> (R)-3-Hydroxyhexanoyl-[acyl-carrier protein] + NADP+  (cytosol)
   Genes: 525279.3.peg.1624 or 525279.3.peg.2462

93. 3-hydroxyacyl-[acyl-carrier-protein] dehydratase (n-C6:0), EC 2.3.1.-, 2.3.1.85, 2.3.1.86
   (R)-3-Hydroxyhexanoyl-[acyl-carrier protein] => H2O + trans-Hex-2-enoyl-[acyl-carrier protein]  (cytosol)
   Genes: 525279.3.peg.2465 or 525279.3.peg.79

94. enoyl-[acyl-carrier-protein] reductase (NADH) (n-C6:0), EC 2.3.1.-
   H+ + NADH + trans-Hex-2-enoyl-[acyl-carrier protein] => Hexanoyl-ACP (n-C6:0ACP) + NAD+  (cytosol)
   Genes: 525279.3.peg.78

95. 3-oxoacyl-[acyl-carrier-protein] synthase (n-C8:0), EC 2.3.1.86
   H+ + Hexanoyl-ACP (n-C6:0ACP) + Malonyl-[acyl-carrier protein] => 3-Oxooctanoyl-[acyl-carrier protein] + acyl carrier protein + CO2  (cytosol)
   Genes: 525279.3.peg.2459 and 525279.3.peg.2463

96. 3-oxoacyl-[acyl-carrier-protein] reductase (n-C8:0), EC 1.1.1.100, 2.3.1.-, 2.3.1.85
   3-Oxooctanoyl-[acyl-carrier protein] + H+ + NADPH <=> (R)-3-Hydroxyoctanoyl-[acyl-carrier protein] + NADP+  (cytosol)
   Genes: 525279.3.peg.1624 or 525279.3.peg.2462

97. 3-hydroxyacyl-[acyl-carrier-protein] dehydratase (n-C8:0), EC 2.3.1.-, 2.3.1.85, 2.3.1.86
   (R)-3-Hydroxyoctanoyl-[acyl-carrier protein] => H2O + trans-Oct-2-enoyl-[acyl-carrier protein]  (cytosol)
   Genes: 525279.3.peg.2465 or 525279.3.peg.79

98. enoyl-[acyl-carrier-protein] reductase (NADH) (n-C8:0), EC 2.3.1.-
   H+ + NADH + trans-Oct-2-enoyl-[acyl-carrier protein] => NAD+ + Octanoyl-ACP (n-C8:0ACP)  (cytosol)
   Genes: 525279.3.peg.78

99. 3-oxoacyl-[acyl-carrier-protein] synthase (n-C10:0), EC 2.3.1.86
   H+ + Malonyl-[acyl-carrier protein] + Octanoyl-ACP (n-C8:0ACP) => 3-Oxodecanoyl-[acyl-carrier protein] + acyl carrier protein + CO2  (cytosol)
   Genes: 525279.3.peg.2459 and 525279.3.peg.2463

100. 3-oxoacyl-[acyl-carrier-protein] reductase (n-C10:0), EC 1.1.1.100, 2.3.1.-, 2.3.1.85
   3-Oxodecanoyl-[acyl-carrier protein] + H+ + NADPH <=> (R)-3-Hydroxydecanoyl-[acyl-carrier protein] + NADP+  (cytosol)
   Genes: 525279.3.peg.1624 or 525279.3.peg.2462

101. 3-hydroxyacyl-[acyl-carrier-protein] dehydratase (n-C10:0), EC 2.3.1.-, 2.3.1.85, 2.3.1.86
   (R)-3-Hydroxydecanoyl-[acyl-carrier protein] => H2O + trans-Dec-2-enoyl-[acyl-carrier protein]  (cytosol)
   Genes: 525279.3.peg.2465 or 525279.3.peg.79

102. enoyl-[acyl-carrier-protein] reductase (NADH) (n-C10:0), EC 2.3.1.-
   H+ + NADH + trans-Dec-2-enoyl-[acyl-carrier protein] => Decanoyl-ACP (n-C10:0ACP) + NAD+  (cytosol)
   Genes: 525279.3.peg.78

103. 3-oxoacyl-[acyl-carrier-protein] synthase (n-C12:0), EC 2.3.1.86
   Decanoyl-ACP (n-C10:0ACP) + H+ + Malonyl-[acyl-carrier protein] => 3-Oxododecanoyl-[acyl-carrier protein] + acyl carrier protein + CO2  (cytosol)
   Genes: 525279.3.peg.2459 and 525279.3.peg.2463

104. 3-oxoacyl-[acyl-carrier-protein] reductase (n-C12:0), EC 1.1.1.100, 2.3.1.-, 2.3.1.85
   3-Oxododecanoyl-[acyl-carrier protein] + H+ + NADPH <=> (R)-3-Hydroxydodecanoyl-[acyl-carrier protein] + NADP+  (cytosol)
   Genes: 525279.3.peg.1624 or 525279.3.peg.2462

105. 3-hydroxyacyl-[acyl-carrier-protein] dehydratase (n-C12:0), EC 2.3.1.-, 2.3.1.85, 2.3.1.86
   (R)-3-Hydroxydodecanoyl-[acyl-carrier protein] => H2O + trans-Dodec-2-enoyl-[acyl-carrier protein]  (cytosol)
   Genes: 525279.3.peg.2465 or 525279.3.peg.79

106. enoyl-[acyl-carrier-protein] reductase (NADH) (n-C12:0), EC 2.3.1.-
   H+ + NADH + trans-Dodec-2-enoyl-[acyl-carrier protein] => Dodecanoyl-ACP (n-C12:0ACP) + NAD+  (cytosol)
   Genes: 525279.3.peg.78

Genes: 525279.3.peg.2465, 525279.3.peg.79, 525279.3.peg.1624, 525279.3.peg.2462, 525279.3.peg.2459, 525279.3.peg.2463, 525279.3.peg.78